One subsystem of AGORA2 Streptococcus pneumoniae SP6 BS73, a genome-scale metabolic model of Streptococcus pneumoniae SP6 BS73, version 2.01: 11 reactions and 12 genes.

1. 3-deoxy-D-arabino-heptulosonate 7-phosphate synthetase, EC 4.1.2.15
   D-Erythrose 4-phosphate + H2O + Phosphoenolpyruvate => 2-Dehydro-3-deoxy-D-arabino-heptonate 7-phosphate + phosphate  (cytosol)
   Genes: unknown gene and (CGSSP6BS73_RS20240 or CGSSP6BS73_RS20245) and unknown gene

2. 3-dehydroquinate synthase, EC 4.2.3.4
   2-Dehydro-3-deoxy-D-arabino-heptonate 7-phosphate => 3-Dehydroquinate + phosphate  (cytosol)
   Genes: CGSSP6BS73_RS20785

3. 3-dehydroquinate dehydratase, irreversible, EC 4.2.1.10
   3-Dehydroquinate => 3-Dehydroshikimate + H2O  (cytosol)

4. shikimate dehydrogenase, EC 1.1.1.25
   3-Dehydroshikimate + H+ + NADPH <=> NADP+ + Shikimate  (cytosol)
   Genes: CGSSP6BS73_RS20790

5. shikimate kinase, EC 2.7.1.71
   ATP + Shikimate => ADP + H+ + Shikimate 5-phosphate  (cytosol)
   Genes: 406557.5.1597_1.peg

6. 3-phosphoshikimate 1-carboxyvinyltransferase, EC 2.5.1.19
   Phosphoenolpyruvate + Shikimate 5-phosphate <=> 5-O-(1-Carboxyvinyl)-3-phosphoshikimate + phosphate  (cytosol)
   Genes: 406557.5.1598_6.peg

7. chorismate synthase, EC 4.2.3.5
   5-O-(1-Carboxyvinyl)-3-phosphoshikimate => chorismate + phosphate  (cytosol)
   Genes: 406557.5.1601_9.peg

8. chorismate mutase, EC 5.4.99.5
   chorismate => Prephenate  (cytosol)
   Genes: 406557.5.1453_10.peg

9. L-arogenate:2-oxoglutarate aminotransferase, EC 2.6.1.57
   L-Arogenate + Oxaloacetate <=> L-aspartate + Prephenate  (cytosol)
   Genes: 406557.5.25_18.peg or 406557.5.797_21.peg

10. prephenate dehydratase, EC 4.2.1.51
   H+ + Prephenate => CO2 + H2O + keto-phenylpyruvate  (cytosol)
   Genes: 406557.5.1595_13.peg or 406557.5.1596_13.peg

11. Phenylalanine Transaminase, EC 2.6.1.1, 2.6.1.42, 2.6.1.5, 2.6.1.57, 2.6.1.58, 2.6.1.9
   2-Oxoglutarate + L-phenylalanine <=> L-glutamate + keto-phenylpyruvate  (cytosol)
   Genes: 406557.5.25_18.peg or 406557.5.797_21.peg

Genes: 406557.5.1453_10.peg, 406557.5.1601_9.peg, CGSSP6BS73_RS20240, CGSSP6BS73_RS20245, CGSSP6BS73_RS20785, 406557.5.25_18.peg, 406557.5.797_21.peg, 406557.5.1595_13.peg, 406557.5.1596_13.peg, 406557.5.1598_6.peg, CGSSP6BS73_RS20790, 406557.5.1597_1.peg

Subsystem: Phenylalanine metabolism